One subsystem of SRR9220153.asm1 (Gibbons-Lab/2021_microbiome_course_data), a genome-scale metabolic model of an organism or community that the file does not name: 3 reactions and 7 genes.
The model file names no subsystems; reactions are grouped by the subsystem or pathway that their identifiers have in BiGG, VMH, KEGG or MetaCyc, so a group may be only a fragment of its pathway.

1. Acid phosphatase (FMN), EC 3.1.3.102, 3.1.3.2
   FMN C17H19N4O9P + H2O → Phosphate + Riboflavin C17H20N4O6  (cytosol)
   Genes: k141_117_46 or k141_263_15 or k141_294_33 or k141_56_91

2. GTP cyclohydrolase II
   GTP + 3 H2O → 2 5 Diamino 6 hydroxy 4 5 phosphoribosylamino pyrimidine + Formate + 2 H+ + Diphosphate  (cytosol)
   Genes: k141_274_23 or k141_50_32

3. Diaminohydroxyphosphoribosylaminopyrimidine deaminase
   2 5 Diamino 6 hydroxy 4 5 phosphoribosylamino pyrimidine + H2O + H+ → 5-Amino-6-(5'-phosphoribosylamino)uracil + Ammonium  (cytosol)
   Genes: k141_101_33

Subsystem: Riboflavin metabolism